One subsystem of 907.0 (lanl/friendlyNets), a genome-scale metabolic model of Megasphaera elsdenii: 4 reactions and 3 genes.
The model file names no subsystems; reactions are grouped by the subsystem or pathway that their identifiers have in BiGG, VMH, KEGG or MetaCyc, so a group may be only a fragment of its pathway.

1. Biotin:CoA ligase (AMP-forming), EC 6.2.1.11, 6.3.4.10, 6.3.4.11
   BIOT + ATP -> PPi + Biotinyl-5-AMP  (cytosol)
   Genes: WP_014015106.1

2. Biotinyl-5'-AMP:apo-[carboxylase] ligase (AMP-forming), EC 6.3.4.10, 6.3.4.11, 6.3.4.15
   Biotinyl-5-AMP + Apo-[carboxylase] <-> AMP + H+ + Holo-[carboxylase]  (cytosol)
   Genes: WP_014015106.1

3. S-Adenosyl-L-methionine:8-amino-7-oxononanoate aminotransferase, EC 2.6.1.62
   8-Amino-7-oxononanoate + S-Adenosyl-L-methionine <-> 7-8-Diaminononanoate + S-Adenosyl-4-methylthio-2-oxobutanoate  (cytosol)
   Genes: WP_014015549.1

4. 7,8-Diaminononanoate:carbon-dioxide cyclo-ligase, EC 6.3.3.3
   ATP + CO2 + 7-8-Diaminononanoate -> Dethiobiotin + ADP + Phosphate + 3 H+  (cytosol)
   Genes: WP_022497247.1

Genes: WP_014015106.1, WP_014015549.1, WP_022497247.1

Subsystem: Biotin metabolism